AGORA2 Escherichia coli MS 198 1: Miscellaneous
Organism: Escherichia coli MS 198 1
16 reactions and 29 genes.

1. ADP:alpha-D-aldose-1-phosphate adenylyltransferase
   ADP + beta-L-Aldose 1-phosphate <=> ADP-aldose + phosphate  (cytosol)
   Genes: WP_001090392.1

2. Amide hydrolase
   Amide + H2O <=> R total + Ammonium  (cytosol)
   Genes: HMPREF9552_RS21530 or WP_001309894.1

3. cyclic 2,3-diphosphoglycerate synthase
   2,3-bisphosphonato-D-glycerate(5-) + ATP + H+ <=> ADP + Cyclic 2,3-bisphospho-D-glycerate + phosphate  (cytosol)
   Genes: HMPREF9552_RS07270 or WP_001219242.1

4. D-Glyceraldehyde 3-phosphate phosphatase
   L-arginine + Glyceraldehyde 3-phosphate <=> H+ + L-N2-(2-Carboxyethyl)arginine + phosphate  (cytosol)
   Genes: WP_000357259.1 or HMPREF9552_RS15540

5. Carboxylic Acid Dissociation, EC 4.2.1.1
   CO2 + H2O <=> H+ + Bicarbonate  (cytosol)
   Genes: WP_000658644.1 or WP_000651599.1 or HMPREF9552_RS03720 or HMPREF9552_RS05590
   MetaNetX MNXR2856

6. Peptidylproline Cis-Trans-Isomerase, EC 5.2.1.8
   Peptidylproline-(Omega=0) <=> Peptidylproline-(Omega=180)  (cytosol)
   Genes: WP_000861334.1
   Rhea 16240; KEGG R04273

7. Aminoacyl-tRNA Aminoacylhydrolase, EC 3.1.1.29
   N-Substituted-Aminoacyl-tRNA + H2O => N-Substituted-Amino-Acid + tRNA  (cytosol)
   Genes: HMPREF9552_RS04650
   Rhea 54451; KEGG R04238

8. S-Adenosyl-L-Methionine:2- (3-Carboxy-3-Aminopropyl)-L-Histidine Methyltransferase, EC 2.1.1.98
   Peptide-2-[3-Carboxy-3-(Methylammonio)Propyl]-L-Histidine + S-Adenosyl-L-homocysteine + H+ <=> Peptide-2-(3-Carboxy-3-Aminopropyl)-L-Histidine + S-Adenosyl-L-methionine  (cytosol)
   Genes: WP_000068693.1
   Rhea 36422; KEGG R04481

9. alcohol:NAD+ oxidoreductase
   2-Hydroxymethylnaphthalene + NAD+ <=> 2-Naphthaldehyde + H+ + NADH  (cytosol)
   Genes: HMPREF9552_RS09530 or WP_001058802.1 or HMPREF9552_RS20820 or WP_000645191.1 or HMPREF9552_RS22140 or HMPREF9552_RS12510 or WP_001362455.1 or HMPREF9552_RS23040

10. alcohol:NAD+ oxidoreductase
   1-Hydroxymethylnaphthalene + NAD+ <=> 1-Naphthaldehyde + H+ + NADH  (cytosol)
   Genes: HMPREF9552_RS09530 or WP_001362455.1 or HMPREF9552_RS23040 or WP_001058802.1 or HMPREF9552_RS12510 or WP_000645191.1 or HMPREF9552_RS22140 or HMPREF9552_RS20820

11. Orthophosphoric-monoester phosphohydrolase (alkaline optimum)
   H2O + Phosphate monoester <=> H+ + alcohol + phosphate  (cytosol)
   Genes: WP_000114248.1

12. NAD+:peptide-diphthamide N-(ADP-D-ribosyl)transferase
   NAD+ + Peptide diphthamide <=> H+ + Nicotinamide + Peptide N-(ADP-D-ribosyl)diphthamide  (cytosol)
   Genes: WP_000477811.1 or HMPREF9552_RS20405

13. primary_alcohol:NAD+ oxidoreductase
   Primary alcohol + NAD+ <=> Aldehyde + H+ + NADH  (cytosol)
   Genes: WP_001362455.1 or HMPREF9552_RS23040 or WP_000645191.1 or HMPREF9552_RS12510 or HMPREF9552_RS22140 or HMPREF9552_RS20820 or WP_001058802.1 or HMPREF9552_RS09530

14. [Acetyl-CoA carboxylase] phosphate phosphohydrolase
   [Acetyl-CoA carboxylase] phosphate + H2O <=> [Acetyl-CoA carboxylase] + H+ + phosphate  (cytosol)
   Genes: WP_000482901.1

15. Peroxidase (Multiple Substrates), EC 1.11.1.21, 1.11.1.6, 1.11.1.7
   Hydrogen peroxide + methanol => formaldehyde + 2 H2O  (cytosol)
   Genes: (HMPREF9552_RS13365 or HMPREF9552_RS07545) or (WP_001199143.1 or HMPREF9552_RS07545)
   Rhea 30694; KEGG R00602; MetaNetX MNXR103159

16. Secondary_alcohol:NAD+ oxidoreductase
   Secondary alcohol + NAD+ <=> H+ + Ketone + NADH  (cytosol)
   Genes: HMPREF9552_RS23040 or WP_001362455.1 or HMPREF9552_RS20820 or WP_000645191.1 or HMPREF9552_RS22140 or HMPREF9552_RS12510 or WP_001058802.1 or HMPREF9552_RS09530

Genes: WP_001090392.1, HMPREF9552_RS21530, WP_001309894.1, HMPREF9552_RS07270, WP_001219242.1, WP_000357259.1, HMPREF9552_RS15540, WP_000658644.1, WP_000651599.1, HMPREF9552_RS03720, HMPREF9552_RS05590, WP_000861334.1, HMPREF9552_RS04650, WP_000068693.1, HMPREF9552_RS09530, WP_001058802.1, HMPREF9552_RS20820, WP_000645191.1, HMPREF9552_RS22140, HMPREF9552_RS12510, WP_001362455.1, HMPREF9552_RS23040, WP_000114248.1, WP_000477811.1, HMPREF9552_RS20405, WP_000482901.1, HMPREF9552_RS13365, HMPREF9552_RS07545, WP_001199143.1